# Methane metabolism - Devosia sp. D6-9
KEGG pathway devd00680
Organism: Devosia sp. D6-9 (Prokaryotes > Bacteria > Alphaproteobacteria > Devosia)
Derived from the reference map by orthology, which does not show that the pathway is active here.
Only part of this genome's gene assignments is listed here.
Class: Metabolism > Energy metabolism

## Reactions
  Oxaloacetate => (S)-Malate. (S)-Malate + NAD+ <=> Oxaloacetate + NADH + H+ (R00342, EC 1.1.1.37). Catalysed by malate dehydrogenase: mdh (GHV40_01435).
  Acetate <=> Acetyl-CoA. ATP + Acetate + CoA <=> AMP + Diphosphate + Acetyl-CoA (R00235, EC 6.2.1.1). Catalysed by acetyl-CoA synthetase: acs (GHV40_08075).
  (2R)-3-Sulfolactate => 3-Sulfopyruvate. (2R)-3-Sulfolactate + NAD+ <=> 3-Sulfopyruvate + NADH + H+ (R07136, EC 1.1.1.37). Catalysed by malate dehydrogenase: mdh.
  Glycerone phosphate <=> D-Fructose 1,6-bisphosphate. D-Fructose 1,6-bisphosphate <=> Glycerone phosphate + D-Glyceraldehyde 3-phosphate (R01068, EC 4.1.2.13). Catalysed by fructose-bisphosphate aldolase, class II: fba (GHV40_15350).
  D-Fructose 1,6-bisphosphate => D-Fructose 6-phosphate. D-Fructose 1,6-bisphosphate + H2O <=> D-Fructose 6-phosphate + Orthophosphate (R00762, EC 3.1.3.11). Catalysed by fructose-1,6-bisphosphatase II / sedoheptulose-1,7-bisphosphatase: glpX (GHV40_12775).
  O-Phospho-L-serine => L-Serine. O-Phospho-L-serine + H2O <=> L-Serine + Orthophosphate (R00582, EC 3.1.3.3). Catalysed by phosphoserine phosphatase: serB (GHV40_07775).
  Methanol => Formaldehyde. Methanol + 2 Ferricytochrome cL <=> Formaldehyde + 2 Ferrocytochrome cL + 2 H+ (R01146, EC 1.1.2.10). Catalysed by lanthanide-dependent methanol dehydrogenase: GHV40_10295.
  S-(Hydroxymethyl)glutathione => S-Formylglutathione. S-(Hydroxymethyl)glutathione + NAD+ <=> S-Formylglutathione + NADH + H+ (R06983, EC 1.1.1.284). Catalysed by S-(hydroxymethyl)glutathione dehydrogenase / alcohol dehydrogenase: GHV40_04515.
  S-Formylglutathione => Formate. S-Formylglutathione + H2O <=> Formate + Glutathione (R00527, EC 3.1.2.12). Catalysed by S-formylglutathione hydrolase: fghA (GHV40_04520).
